One subsystem of AGORA2 Escherichia coli KTE174, a genome-scale metabolic model of Escherichia coli KTE174, version 2.01: 3 reactions and 1 gene.

- 3-Fluorocyclohexadiene-cis,cis-1,2-diol-1-carboxylate + NAD+ => 3-Fluorocatechol + CO2 + NADH in the cytosol. 3-fluorocyclohexadiene-cis,cis-1,2-diol-1-carboxylate:NAD+oxidoreductase (decarboxylating), encoded by WP_000347672.1.
- 4-Fluorocyclohexadiene-cis,cis-1,2-diol-1-carboxylate + NAD+ <=> 4-Fluorocatechol + CO2 + NADH in the cytosol. 4-fluorocyclohexadiene-cis,cis-1,2-diol-1-carboxylate:NAD+oxidoreductase (decarboxylating), encoded by WP_000347672.1.
- 5-Fluorocyclohexadiene-cis,cis-1,2-diol-1-carboxylate + NAD+ <=> 4-Fluorocatechol + CO2 + NADH in the cytosol. 5-Fluorocyclohexadiene-cis,cis-1,2-diol-1-carboxylate:NAD+oxidoreductase (decarboxylating), encoded by WP_000347672.1.

Subsystem: Fluorobenzoate degradation